Peptide metabolism in Oscillibacter sp KLE 1745
Subsystem of AGORA2 Oscillibacter sp KLE 1745, a genome-scale metabolic model of Oscillibacter sp KLE 1745, version 2.01. It holds 18 reactions and 5 genes.
Reactions are grouped by the subsystem they have in other AGORA2 strains.

- L-alanyl-L-aspartate + H2O <=> L-alanine + L-aspartate in the cytoplasm. Hydrolysis of L-alanyl-L-aspartate (EC 3.4.11.23), encoded by HMPREF1546_RS06235 or HMPREF1546_RS11420 or HMPREF1546_RS09385 or HMPREF1546_RS09515 or HMPREF1546_RS02420.
- L-alanyl-L-glutamine + H2O <=> L-alanine + L-glutamine in the cytoplasm. Hydrolysis of L-alanyl-L-glutamine (EC 3.4.11.23), encoded by HMPREF1546_RS06235 or HMPREF1546_RS11420 or HMPREF1546_RS09385 or HMPREF1546_RS09515 or HMPREF1546_RS02420.
- L-alanyl-L-glutamate + H2O <=> L-alanine + L-glutamate in the cytoplasm. Hydrolysis of L-alanyl-L-glutamate (EC 3.4.11.23), encoded by HMPREF1546_RS06235 or HMPREF1546_RS11420 or HMPREF1546_RS09515 or HMPREF1546_RS09385 or HMPREF1546_RS02420.
- L-alanylglycine + H2O <=> L-alanine + Glycine in the cytoplasm. Hydrolysis of L-alanylglycine (EC 3.4.11.23), encoded by HMPREF1546_RS11420 or HMPREF1546_RS06235 or HMPREF1546_RS09385 or HMPREF1546_RS09515 or HMPREF1546_RS02420.
- L-alanyl-L-histidine + H2O <=> L-alanine + L-histidine in the cytoplasm. Hydrolysis of L-alanyl-L-histidine (EC 3.4.11.23), encoded by HMPREF1546_RS11420 or HMPREF1546_RS06235 or HMPREF1546_RS09385 or HMPREF1546_RS09515 or HMPREF1546_RS02420.
- L-alanyl-L-leucine + H2O <=> L-alanine + L-leucine in the cytoplasm. Hydrolysis of L-alanyl-L-leucine (EC 3.4.11.23), encoded by HMPREF1546_RS11420 or HMPREF1546_RS06235 or HMPREF1546_RS09515 or HMPREF1546_RS09385 or HMPREF1546_RS02420.
- L-alanyl-L-threonine + H2O <=> L-alanine + L-threonine in the cytoplasm. Hydrolysis of L-alanyl-L-threonine (EC 3.4.11.23), encoded by HMPREF1546_RS06235 or HMPREF1546_RS11420 or HMPREF1546_RS09385 or HMPREF1546_RS09515 or HMPREF1546_RS02420.
- H2O + L-methionyl-L-alanine <=> L-alanine + L-methionine in the cytoplasm. Hydrolysis of L-methionyl-L-alanine (EC 3.4.11.23), encoded by HMPREF1546_RS06235 or HMPREF1546_RS11420 or HMPREF1546_RS09515 or HMPREF1546_RS09385 or HMPREF1546_RS02420.
- Glycyl-L-methionine + H2O <=> Glycine + L-methionine in the cytoplasm. Hydrolysis of Glycyl-L-methionine (EC 3.4.11.23), encoded by HMPREF1546_RS06235 or HMPREF1546_RS11420 or HMPREF1546_RS09385 or HMPREF1546_RS09515 or HMPREF1546_RS02420.
- Glycyl-L-asparagine + H2O <=> L-asparagine + Glycine in the cytoplasm. Hydrolysis of Glycyl-L-asparagine (EC 3.4.11.23), encoded by HMPREF1546_RS11420 or HMPREF1546_RS06235 or HMPREF1546_RS09385 or HMPREF1546_RS09515 or HMPREF1546_RS02420.
- Glycyl-L-aspartate + H2O <=> L-aspartate + Glycine in the cytoplasm. Hydrolysis of Glycyl-L-aspartate (EC 3.4.11.23), encoded by HMPREF1546_RS06235 or HMPREF1546_RS11420 or HMPREF1546_RS09515 or HMPREF1546_RS09385 or HMPREF1546_RS02420.
- Glycyl-L-glutamine + H2O <=> L-glutamine + Glycine in the cytoplasm. Hydrolysis of Glycyl-L-glutamine (EC 3.4.11.23), encoded by HMPREF1546_RS06235 or HMPREF1546_RS11420 or HMPREF1546_RS09515 or HMPREF1546_RS09385 or HMPREF1546_RS02420.
- Glycyl-L-glutamate + H2O <=> L-glutamate + Glycine in the cytoplasm. Hydrolysis of Glycyl-L-glutamate (EC 3.4.11.23), encoded by HMPREF1546_RS06235 or HMPREF1546_RS11420 or HMPREF1546_RS09385 or HMPREF1546_RS09515 or HMPREF1546_RS02420.
- Glycylleucine + H2O <=> Glycine + L-leucine in the cytoplasm. Hydrolysis of Glycylleucine (EC 3.4.11.2), encoded by HMPREF1546_RS06235 or HMPREF1546_RS11420 or HMPREF1546_RS09515 or HMPREF1546_RS09385 or HMPREF1546_RS02420.
- Glycylphenylalanine + H2O <=> Glycine + L-phenylalanine in the cytoplasm. Hydrolysis of Glycylphenylalanine (EC 3.4.11.2), encoded by HMPREF1546_RS06235 or HMPREF1546_RS11420 or HMPREF1546_RS09515 or HMPREF1546_RS09385 or HMPREF1546_RS02420.
- Glycylproline + H2O <=> Glycine + L-proline in the cytoplasm. Hydrolysis of Prolylglycine (EC 3.4.13.18), encoded by HMPREF1546_RS11420 or HMPREF1546_RS06235 or HMPREF1546_RS09515 or HMPREF1546_RS09385 or HMPREF1546_RS02420.
- Glycyl-L-tyrosine + H2O <=> Glycine + L-tyrosine in the cytoplasm. Hydrolysis of Glycyl-L-tyrosine (EC 3.4.11.23), encoded by HMPREF1546_RS11420 or HMPREF1546_RS06235 or HMPREF1546_RS09385 or HMPREF1546_RS09515 or HMPREF1546_RS02420.
- Gly-Cys + H2O => L-cysteine + Glycine in the cytoplasm. Gly-Cys aminopeptidase, encoded by HMPREF1546_RS11420 or HMPREF1546_RS06235 or HMPREF1546_RS09515 or HMPREF1546_RS09385 or HMPREF1546_RS02420.

Genes: HMPREF1546_RS06235, HMPREF1546_RS11420, HMPREF1546_RS09385, HMPREF1546_RS09515, HMPREF1546_RS02420